Path2Models BMID000000141655: Vitamin B6 metabolism
Organism: Desulforudis audaxviator (strain MP104C)
2 reactions and 3 genes.
The model assigns no subsystems; reactions are grouped by the KEGG pathway of their KEGG reaction, so a group may be only a fragment of its pathway. Arrows are two-way because the pipeline did not curate directions.

- H(+) + pyridoxal 5'-phosphate + 3 H2O + L-glutamate + phosphate ⇌ D-ribulose 5-phosphate(2-) + L-glutamine zwitterion + D-glyceraldehyde 3-phosphate in the intracellular. Pyridoxal 5-phosphate synthase (EC 4.3.3.6), encoded by Daud_0010 or Daud_0009.
- H2O + 4-(phosphonooxy)-L-threonine ⇌ 4-hydroxy-L-threonine + phosphate in the intracellular. O-Phospho-4-hydroxy-L-threonine phospho-lyase (adding water) (EC 4.2.3.1), encoded by Daud_0281.